Pseudomonas putida KT2440 merged with RP_model_1_4 (brsynth/rptools): metacyc:toluene degradation to benzoate
Organism: Pseudomonas putida KT2440
3 reactions and 4 genes.

1. R136DA238
   H(+) + NADH + O2 + toluene -> H2O + benzyl alcohol + NAD(+)  (cytoplasm)
   Genes: pWW0_129 and pWW0_130

2. R18BEE766, EC 1.1.1.1, 1.1.1.21, 1.1.1.90
   benzyl alcohol + NAD(+) -> H(+) + NADH + benzaldehyde  (cytoplasm)
   Genes: pWW0_128

3. R1F6F6102, EC 1.2.1.28, 1.2.1.29
   H2O + benzaldehyde + NAD(+) -> 2 H(+) + NADH + benzoate  (cytoplasm)
   Genes: pWW0_131